Fatty acid oxidation in Acinetobacter baumannii AB TG27343
Subsystem of AGORA2 Acinetobacter baumannii AB TG27343, a genome-scale metabolic model of Acinetobacter baumannii AB TG27343, version 2.01. It holds 8 reactions and 10 genes.

1. acetyl-CoA C-acyltransferase (butanoyl-CoA) (r) (ACACT2r), EC 2.3.1.16
   Acetyl-CoA + Butanoyl-CoA <-> 3-Oxohexanoyl-CoA + Coenzyme A  (cytosol)
   Genes: (B785_RS0117835 or B785_RS0102665 or B785_RS0102710 or B785_RS0106485 or B785_RS0113990) or (B785_RS0110980 or B785_RS0102665 or B785_RS0113990 or B785_RS0106485 or B785_RS0102710 or B785_RS0117835 or B785_RS0116460)

2. acetyl-CoA C-acyltransferase (hexanoyl-CoA) (r) (ACACT3r), EC 2.3.1.16
   Acetyl-CoA + Hexanoyl-CoA (n-C6:0CoA) <-> 3-Oxooctanoyl-CoA + Coenzyme A  (cytosol)
   Genes: B785_RS0117835 or B785_RS0102665 or B785_RS0106485 or B785_RS0102710 or B785_RS0113990

3. acetyl-CoA C-acyltransferase (octanoyl-CoA) (r) (ACACT4r), EC 2.3.1.16
   Acetyl-CoA + Octanoyl-CoA (n-C8:0CoA) <-> 3-Oxodecanoyl-CoA + Coenzyme A  (cytosol)
   Genes: B785_RS0117835 or B785_RS0102665 or B785_RS0102710 or B785_RS0106485 or B785_RS0113990

4. acetyl-CoA C-acyltransferase (decanoyl-CoA) (r) (ACACT5r), EC 2.3.1.16
   Acetyl-CoA + Decanoyl-CoA (n-C10:0CoA) <-> 3-Oxododecanoyl-CoA + Coenzyme A  (cytosol)
   Genes: B785_RS0117835 or B785_RS0102665 or B785_RS0102710 or B785_RS0106485 or B785_RS0113990

5. acetyl-CoA C-acyltransferase (dodecanoyl-CoA) (r) (ACACT6r), EC 2.3.1.16
   Acetyl-CoA + Dodecanoyl-CoA (n-C12:0CoA) <-> 3-Oxotetradecanoyl-CoA + Coenzyme A  (cytosol)
   Genes: B785_RS0106485 or B785_RS0102710 or B785_RS0113990 or B785_RS0102665 or B785_RS0117835

6. acetyl-CoA C-acyltransferase (tetradecanoyl-CoA) (r) (ACACT7r), EC 2.3.1.16
   Acetyl-CoA + Tetradecanoyl-CoA (n-C14:0CoA) <-> 3-oxopalmitoyl-CoA(4-) + Coenzyme A  (cytosol)
   Genes: B785_RS0117835 or B785_RS0102710 or B785_RS0106485 or B785_RS0113990 or B785_RS0102665

7. Acetyl Coenzyme A Acp Transacylase (ACOATA), EC 2.3.1.38
   acyl carrier protein + Acetyl-CoA <-> Acetyl-ACP + Coenzyme A  (cytosol)
   Genes: B785_RS0101535 and unknown gene

8. Malonyl Coenzyme A-Acp Transacylase (MCOATA), EC 2.3.1.85
   acyl carrier protein + Malonyl-CoA <-> Coenzyme A + Malonyl-[acyl-carrier protein]  (cytosol)
   Genes: B785_RS0116190 or B785_RS0104220

Genes: B785_RS0117835, B785_RS0102665, B785_RS0102710, B785_RS0106485, B785_RS0113990, B785_RS0110980, B785_RS0116460, B785_RS0101535, B785_RS0116190, B785_RS0104220